Formaldehyde assimilation: Ribulose monophosphate pathway in Geobacillus kaustophilus HTA426
Subsystem of Geobacillus_kaustophilus_HTA426_SEED_model (yw595/SEED), a genome-scale metabolic model of Geobacillus kaustophilus HTA426. It holds 8 reactions and 7 genes.

1. D-Glucose-6-phosphate ketol-isomerase, EC 5.3.1.9
   D-glucose-6-phosphate <-> D-fructose-6-phosphate  (cytosol)
   Genes: peg.2546

2. L-Glutamine:D-fructose-6-phosphate aminotransferase (hexose, EC 2.6.1.16
   L-Glutamine + D-fructose-6-phosphate <-> L-Glutamate + D-Glucosamine phosphate  (cytosol)
   Genes: peg.1453

3. D-Glucosamine-6-phosphate ketol-isomerase(deaminating), EC 3.5.99.6
   H2O + D-Glucosamine phosphate -> NH3 + D-fructose-6-phosphate  (cytosol)
   Genes: peg.1092

4. beta-D-Glucose 6-phosphate ketol-isomerase, EC 5.3.1.9
   beta-D-Glucose 6-phosphate <-> D-fructose-6-phosphate  (cytosol)
   Genes: peg.2546

5. D-Glucose-6-phosphate:NADP+ 1-oxoreductase, EC 1.1.1.363, 1.1.1.49
   NADP + D-glucose-6-phosphate <-> NADPH + H+ + 6-phospho-D-glucono-1-5-lactone  (cytosol)
   Genes: peg.1194

6. D-Fructose-1,6-bisphosphate D-glyceraldehyde-3-phosphate-lyase, EC 4.1.2.13
   D-fructose-1,6-bisphosphate <-> Glycerone-phosphate + Glyceraldehyde3-phosphate  (cytosol)
   Genes: peg.3427

7. 2-dehydro-3-deoxy-D-gluconate-6-phosphate, EC 4.1.2.-, 4.1.2.14
   2-Keto-3-deoxy-6-phosphogluconate <-> Pyruvate + Glyceraldehyde3-phosphate  (cytosol)
   Genes: peg.805

8. 6-Phospho-D-gluconate:NADP+ 2-oxidoreductase (decarboxylating), EC 1.1.1.351, 1.1.1.44
   NADP + 6-Phospho-D-gluconate -> NADPH + CO2 + D-Ribulose5-phosphate  (cytosol)
   Genes: peg.1203

Genes: peg.2546, peg.1194, peg.3427, peg.1453, peg.1203, peg.805, peg.1092